Aminosugar metabolism in Acinetobacter baumannii ABNIH11
Subsystem of AGORA2 Acinetobacter baumannii ABNIH11, a genome-scale metabolic model of Acinetobacter baumannii ABNIH11, version 2.01. It holds 7 reactions and 7 genes.

1. Glutamine-Fructose-6-Phosphate Transaminase, EC 2.6.1.16
   D-Fructose 6-phosphate + L-glutamine -> D-Glucosamine 6-phosphate + L-glutamate  (cytosol)
   Genes: 1094475.3.3706.peg
   MetaNetX MNXR100107

2. UDP-N-Acetylglucosamine Diphosphorylase, EC 2.7.7.23
   N-Acetyl-D-glucosamine 1-phosphate + H+ + UTP -> Diphosphate + UDP-N-acetyl-alpha-D-glucosamine(2-)  (cytosol)
   Genes: 1094475.3.3705_5_4.peg
   MetaNetX MNXR105033

3. UDP-N-acetylglucosamine 2-epimerase, EC 5.1.3.14
   UDP-N-acetyl-alpha-D-glucosamine(2-) <-> UDP-N-acetyl-D-mannosamine  (cytosol)
   Genes: ABNIH11_RS34255
   MetaNetX MNXR55976

4. UDP-N-acetyl-D-glucosamine 2-epimerase (Hydrolysis), EC 3.2.1.183, 5.1.3.14, 5.1.3.7
   H2O + UDP-N-acetyl-alpha-D-glucosamine(2-) <-> N-acetyl-D-mannosamine + H+ + UDP  (cytosol)
   Genes: ABNIH11_RS34255
   KEGG R00414; MetaNetX MNXR105025

5. UDP-N-Acetylglucosamine 4-Epimerase, EC 5.1.3.7
   UDP-N-acetyl-alpha-D-glucosamine(2-) <-> UDP-N-acetyl-D-galactosamine(2-)  (cytosol)
   Genes: ABNIH11_RS32690 or ABNIH11_RS24620
   MetaNetX MNXR55978

6. UDP-N-acetylglucosamine acyltransferase, EC 2.3.1.129
   (R)-3-Hydroxytetradecanoyl-[acyl-carrier protein] + UDP-N-acetyl-alpha-D-glucosamine(2-) <-> acyl carrier protein + UDP-3-O-(3-hydroxytetradecanoyl)-N-acetylglucosamine  (cytosol)
   Genes: ABNIH11_RS24500
   MetaNetX MNXR38095

7. UDP-N-acetylglucosamine 1-carboxyvinyltransferase (EC 2.5.1.7)
   Phosphoenolpyruvate + UDP-N-acetyl-alpha-D-glucosamine(2-) <-> phosphate + UDP-N-acetyl-3-O-(1-carboxyvinyl)-D-glucosamine  (cytosol)
   Genes: ABNIH11_RS28470
   MetaNetX MNXR55980